One subsystem of KBase model GCF_000240075.2, a genome-scale metabolic model of Flavobacterium columnare ATCC 49512: 5 reactions and 5 genes.
The model file names no subsystems; reactions are grouped by the subsystem or pathway that their identifiers have in BiGG, VMH, KEGG or MetaCyc, so a group may be only a fragment of its pathway.

reaction | equation | compartment | EC | gene rule | PMID
L-histidine ammonia-lyase (urocanate-forming) | L-Histidine ⇌ NH3 + Urocanate | cytosol | 4.3.1.3 | FCOL_RS12215 and FCOL_RS00820 | -
4-imidazolone-5-propanoate amidohydrolase | H2O + H+ + 4-Imidazolone-5-propanoate ⇌ N-Formimino-L-glutamate | cytosol | 3.5.2.7 | FCOL_RS06950 | -
Imidazole acetaldehyde:NAD+ oxidoreductase | H2O + NAD + Imidazole acetaldehyde → NADH + 2 H+ + 4-Imidazoleacetate | cytosol | 1.2.1.3 | FCOL_RS01470 | -
N-Formimino-L-glutamate formiminohydrolase | L-Glutamate + Formamide → H2O + N-Formimino-L-glutamate | cytosol | 3.5.3.8 | FCOL_RS06910 | -
4,5-Dihydro-4-oxo-5-imidazolepropanoate hydro-lyase | H+ + 4-Imidazolone-5-propanoate → H2O + Urocanate | cytosol | 4.2.1.49 | - | -

Subsystem: Histidine metabolism